A KEGG organism pathway
Organism: Bacillus sp. V3 (Prokaryotes > Bacteria > Bacilli > Bacillus)
Projected from a reference pathway through KEGG orthologs, so not all of it need apply to this organism.
Only part of this genome's gene assignments is listed here.

Reaction sequence 1 (genes listed for only part of it):
1. L-Aspartate => 4-Phospho-L-aspartate. Reaction R00480.
2. 4-Phospho-L-aspartate => L-Aspartate 4-semialdehyde. L-Aspartate 4-semialdehyde + Orthophosphate + NADP+ <=> 4-Phospho-L-aspartate + NADPH + H+ (R02291, EC 1.2.1.11). Catalysed by aspartate-semialdehyde dehydrogenase: asd (I7V34_04140).
3. L-Aspartate 4-semialdehyde => (2S,4S)-4-Hydroxy-2,3,4,5-tetrahydrodipicolinate. L-Aspartate 4-semialdehyde + Pyruvate <=> (2S,4S)-4-Hydroxy-2,3,4,5-tetrahydrodipicolinate + H2O (R10147, EC 4.3.3.7). Catalysed by 4-hydroxy-tetrahydrodipicolinate synthase: dapA (I7V34_04150).
4. (2S,4S)-4-Hydroxy-2,3,4,5-tetrahydrodipicolinate => 2,3,4,5-Tetrahydrodipicolinate. Reaction R04198 or R04199.
5. 2,3,4,5-Tetrahydrodipicolinate => N-Succinyl-2-L-amino-6-oxoheptanedioate. Reaction R04365.
6. N-Succinyl-2-L-amino-6-oxoheptanedioate <=> N-Succinyl-LL-2,6-diaminoheptanedioate. N-Succinyl-LL-2,6-diaminoheptanedioate + 2-Oxoglutarate <=> N-Succinyl-2-L-amino-6-oxoheptanedioate + L-Glutamate (R04475, EC 2.6.1.17). Catalysed by acetylornithine/N-succinyldiaminopimelate aminotransferase: I7V34_18555.
7. N-Succinyl-LL-2,6-diaminoheptanedioate => LL-2,6-Diaminoheptanedioate. N-Succinyl-LL-2,6-diaminoheptanedioate + H2O <=> Succinate + LL-2,6-Diaminoheptanedioate (R02734, EC 3.5.1.18). Catalysed by succinyl-diaminopimelate desuccinylase: pepV (I7V34_11705).
8. LL-2,6-Diaminoheptanedioate <=> meso-2,6-Diaminoheptanedioate. Reaction R02735.
9. meso-2,6-Diaminoheptanedioate => L-Lysine. meso-2,6-Diaminoheptanedioate <=> L-Lysine + CO2 (R00451, EC 4.1.1.20). Catalysed by diaminopimelate decarboxylase: lysA (I7V34_09155), lysA (I7V34_20165).

Further reactions:
2-Oxoadipate <=> L-2-Aminoadipate. L-2-Aminoadipate + 2-Oxoglutarate <=> 2-Oxoadipate + L-Glutamate (R01939, EC 2.6.1.39). Catalysed by 2-aminoadipate transaminase: I7V34_16160.
2,3,4,5-Tetrahydrodipicolinate => N-Acetyl-L-2-amino-6-oxopimelate. 2,3,4,5-Tetrahydrodipicolinate + Acetyl-CoA + H2O <=> N-Acetyl-L-2-amino-6-oxopimelate + CoA (R04364, EC 2.3.1.89). Catalysed by tetrahydrodipicolinate N-acetyltransferase: dapD (I7V34_02980).
UDP-N-acetylmuramoyl-L-alanyl-gamma-D-glutamyl-meso-2,6-diaminopimelate => UDP-N-acetylmuramoyl-L-alanyl-D-glutamyl-6-carboxy-L-lysyl-D-alanyl-D-alanine. ATP + UDP-N-acetylmuramoyl-L-alanyl-gamma-D-glutamyl-meso-2,6-diaminopimelate + D-Alanyl-D-alanine <=> ADP + Orthophosphate + UDP-N-acetylmuramoyl-L-alanyl-D-glutamyl-6-carboxy-L-lysyl-D-alanyl-D-alanine (R04617, EC 6.3.2.10). Catalysed by UDP-N-acetylmuramoyl-tripeptide--D-alanyl-D-alanine ligase: I7V34_11130.

This pathway is Lysine biosynthesis - Bacillus sp. V3.
KEGG pathway bacv00300
Class: Metabolism > Amino acid metabolism

Modules complete in this genome:
Lysine biosynthesis, acetyl-DAP pathway, aspartate => lysine (M00525)
